Nitrogen cycle - Dietzia kunjamensis
KEGG pathway dkn01310
Organism: Dietzia kunjamensis (Prokaryotes > Bacteria > Actinomycetota > Dietzia)
The steps and any description are KEGG's general ones. This genome's genes are matched to them by orthology.
Class: Pathway map

Dissimilatory nitrate reduction, nitrate => ammonia (module M00530, complete in this genome):
Step 1: Nitrate => Nitrite. Nitrite + Acceptor + H2O <=> Nitrate + Reduced acceptor (R00798, EC 1.7.99.-). Catalysed by assimilatory nitrate reductase electron transfer subunit: NHB83_03705; nitrate reductase / nitrite oxidoreductase, alpha subunit: NHB83_00935; nitrate reductase / nitrite oxidoreductase, beta subunit: narH (NHB83_00930); assimilatory nitrate reductase catalytic subunit: NHB83_03700; nitrate reductase gamma subunit: narI (NHB83_00920). Alternatively: Nitrate + Hydroquinone <=> Nitrite + Quinone + H2O (R09497, EC 1.7.5.1). Catalysed by nitrate reductase / nitrite oxidoreductase, alpha subunit: NHB83_00935; nitrate reductase / nitrite oxidoreductase, beta subunit: narH; nitrate reductase gamma subunit: narI.
Step 2: Nitrite => Ammonia. Ammonia + 3 NAD+ + 2 H2O <=> Nitrite + 3 NADH + 3 H+ (R00787, EC 1.7.1.15). Catalysed by nitrite reductase (NADH) large subunit: nirB (NHB83_03720); nitrite reductase (NADH) small subunit: nirD (NHB83_03715).

Modules complete in this genome:
* Dissimilatory nitrate reduction, nitrate => ammonia (M00530)
